Purine catabolism in Erysipelothrix rhusiopathiae SY1027
Subsystem of AGORA2 Erysipelothrix rhusiopathiae SY1027, a genome-scale metabolic model of Erysipelothrix rhusiopathiae SY1027, version 2.01. It holds 3 reactions and 7 genes.

1. adenosine hydrolase, EC 3.2.2.8
   Adenosine + Water => Adenine + D-ribose  (cytosol)
   Genes: K210_RS04605 or K210_RS06305 or K210_RS05275 or K210_RS05265
   MetaNetX MNXR68287

2. 5-Nucleotidase (IMP), EC 3.1.3.5, 3.1.3.99
   Water + IMP => Inosine + hydrogenphosphate  (cytosol)
   Genes: K210_RS03425
   Rhea 27721; KEGG R01126; MetaNetX MNXR102030

3. Xanthine phosphoribosyltransferase, reversible, EC 2.4.2.22, 2.4.2.8
   Diphosphate + Xanthosine 5-phosphate <=> 5-Phospho-alpha-D-ribose 1-diphosphate + Xanthine  (cytosol)
   Genes: K210_RS05950 or K210_RS04550
   MetaNetX MNXR70076

Genes: K210_RS04605, K210_RS06305, K210_RS05275, K210_RS05265, K210_RS03425, K210_RS05950, K210_RS04550